One subsystem of iJNP4SB_ME (SBGlab/PET2PHA), a genome-scale metabolic model of Pseudomonas putida KT2440: 10 reactions and 13 genes.

- ATP + Coenzyme_A + Acetate => Acetyl_CoA + AMP + Diphosphate in the cytosol. acetyl CoA synthetase (EC 6.2.1.1), encoded by PP_4487 or PP_4702.
- Coenzyme_A + S_Acetyldihydrolipoamide <=> Acetyl_CoA + Dihydrolipoamide in the cytosol. pyruvate dehydrogenase dihydrolipoamide reversible (EC 2.3.1.12, 2.3.1.168), encoded by PP_0338.
- D Glycerate 2 phosphate <=> H2O + Phosphoenolpyruvate in the cytosol. enolase (EC 4.2.1.11), encoded by PP_1612.
- ADP + H + Phosphoenolpyruvate => ATP + Pyruvate in the cytosol. pyruvate kinase (EC 2.7.1.40), encoded by PP_4301 or PP_1362.
- H + Pyruvate + Lipoamide => CO2 + S_Acetyldihydrolipoamide in the cytosol. pyruvate dehydrogenase lipoamide (EC 1.2.4.1), encoded by PP_0339.
- D Glycerate 2 phosphate <=> 3 Phospho D glycerate in the cytosol. phosphoglycerate mutase (EC 5.4.2.1, 5.4.2.11, 5.4.2.12), encoded by PP_5056.
- ATP + 3 Phospho D glycerate <=> ADP + 3 Phospho D glyceroyl phosphate in the cytosol. phosphoglycerate kinase (EC 2.7.2.3), encoded by PP_4963.
- Phosphate + Nicotinamide adenine dinucleotide + Glyceraldehyde 3 phosphate <=> H + Nicotinamide adenine dinucleotide reduced + 3 Phospho D glyceroyl phosphate in the cytosol. glyceraldehyde 3 phosphate dehydrogenase (EC 1.2.1.12, 1.2.1.59), encoded by PP_1009 or PP_2149.
- ATP + Oxaloacetate => ADP + CO2 + Phosphoenolpyruvate in the cytosol. phosphoenolpyruvate carboxykinase (EC 4.1.1.49), encoded by PP_0253.
- Dihydroxyacetone_phosphate <=> Glyceraldehyde 3 phosphate in the cytosol. triose phosphate isomerase (EC 5.3.1.1), encoded by PP_4715.

Genes: PP_4487, PP_4702, PP_1612, PP_1009, PP_2149, PP_0339, PP_0338, PP_4963, PP_5056, PP_0253, PP_4301, PP_1362, PP_4715

Subsystem: Gluconeogenesis